Reactions with no subsystem in Saccharomyces cerevisiae S288C (part 45 of 84)
Subsystem of RBA model of The Consensus Genome-Scale Metabolic Model of Yeast (SchubertP/DeleteriousGenes), a genome-scale metabolic model of Saccharomyces cerevisiae S288C. It holds 5178 reactions and 1384 genes.

reaction | equation | compartment | EC | gene rule | PMID
V_EC_r_3499: r_3499_enzyme concentration (µmol) | macromolecule YDR367W (Q06346) [Golgi] + macromolecule YKL004W (P36107) [Golgi] + 45 fwd efficiency r_3499_enzyme [cytoplasm] → 0.622 compartment density for g [Golgi] + 0.622 compartment density for cell [cell] | several | - | KEI1 and AUR1 | -
V_EC_r_3466: r_3466_enzyme concentration (µmol) | macromolecule YDR367W (Q06346) [Golgi] + macromolecule YKL004W (P36107) [Golgi] + 45 fwd efficiency r_3466_enzyme [cytoplasm] → 0.622 compartment density for g [Golgi] + 0.622 compartment density for cell [cell] | several | - | KEI1 and AUR1 | -
V_EC_r_3446: r_3446_enzyme concentration (µmol) | macromolecule YDR367W (Q06346) [Golgi] + macromolecule YKL004W (P36107) [Golgi] + 45 fwd efficiency r_3446_enzyme [cytoplasm] → 0.622 compartment density for g [Golgi] + 0.622 compartment density for cell [cell] | several | - | KEI1 and AUR1 | -
V_EC_r_3489: r_3489_enzyme concentration (µmol) | macromolecule YDR367W (Q06346) [Golgi] + macromolecule YKL004W (P36107) [Golgi] + 45 fwd efficiency r_3489_enzyme [cytoplasm] → 0.622 compartment density for g [Golgi] + 0.622 compartment density for cell [cell] | several | - | KEI1 and AUR1 | -
V_EC_r_3443: r_3443_enzyme concentration (µmol) | macromolecule YDR367W (Q06346) [Golgi] + macromolecule YKL004W (P36107) [Golgi] + 45 fwd efficiency r_3443_enzyme [cytoplasm] → 0.622 compartment density for g [Golgi] + 0.622 compartment density for cell [cell] | several | - | KEI1 and AUR1 | -
V_EC_r_3471: r_3471_enzyme concentration (µmol) | macromolecule YDR367W (Q06346) [Golgi] + macromolecule YKL004W (P36107) [Golgi] + 45 fwd efficiency r_3471_enzyme [cytoplasm] → 0.622 compartment density for g [Golgi] + 0.622 compartment density for cell [cell] | several | - | KEI1 and AUR1 | -
V_EC_r_3469: r_3469_enzyme concentration (µmol) | macromolecule YDR367W (Q06346) [Golgi] + macromolecule YKL004W (P36107) [Golgi] + 45 fwd efficiency r_3469_enzyme [cytoplasm] → 0.622 compartment density for g [Golgi] + 0.622 compartment density for cell [cell] | several | - | KEI1 and AUR1 | -
V_EC_r_3461: r_3461_enzyme concentration (µmol) | macromolecule YDR367W (Q06346) [Golgi] + macromolecule YKL004W (P36107) [Golgi] + 2.14557 fwd efficiency r_3461_enzyme [cytoplasm] → 0.622 compartment density for g [Golgi] + 0.622 compartment density for cell [cell] | several | - | KEI1 and AUR1 | -
V_EC_r_3482: r_3482_enzyme concentration (µmol) | macromolecule YDR367W (Q06346) [Golgi] + macromolecule YKL004W (P36107) [Golgi] + 45 fwd efficiency r_3482_enzyme [cytoplasm] → 0.622 compartment density for g [Golgi] + 0.622 compartment density for cell [cell] | several | - | KEI1 and AUR1 | -
V_EC_r_3459: r_3459_enzyme concentration (µmol) | macromolecule YDR367W (Q06346) [Golgi] + macromolecule YKL004W (P36107) [Golgi] + 45 fwd efficiency r_3459_enzyme [cytoplasm] → 0.622 compartment density for g [Golgi] + 0.622 compartment density for cell [cell] | several | - | KEI1 and AUR1 | -
V_EC_r_3498: r_3498_enzyme concentration (µmol) | macromolecule YDR367W (Q06346) [Golgi] + macromolecule YKL004W (P36107) [Golgi] + 45 fwd efficiency r_3498_enzyme [cytoplasm] → 0.622 compartment density for g [Golgi] + 0.622 compartment density for cell [cell] | several | - | KEI1 and AUR1 | -
V_EC_r_3447: r_3447_enzyme concentration (µmol) | macromolecule YDR367W (Q06346) [Golgi] + macromolecule YKL004W (P36107) [Golgi] + 45 fwd efficiency r_3447_enzyme [cytoplasm] → 0.622 compartment density for g [Golgi] + 0.622 compartment density for cell [cell] | several | - | KEI1 and AUR1 | -
V_EC_r_3450: r_3450_enzyme concentration (µmol) | macromolecule YDR367W (Q06346) [Golgi] + macromolecule YKL004W (P36107) [Golgi] + 45 fwd efficiency r_3450_enzyme [cytoplasm] → 0.622 compartment density for g [Golgi] + 0.622 compartment density for cell [cell] | several | - | KEI1 and AUR1 | -
PROD_YKL006W: production reaction for YKL006W (µmol) | 0.022 Ala-tRNA(Ala) + 0.276 GTP + 0.414 H2O + 0.001 Cys-tRNA(Cys) + 0.004 Asp-tRNA(Asp) + 0.005 Glu-tRNA(Glu) + 0.003 Phe-tRNA(Phe) + 0.007 Gly-tRNA(Gly) + 0.008 Ile-tRNA(Ile) + 0.017 Lys-tRNA(Lys) + 0.011 Leu-tRNA(Leu) + 0.002 Met-tRNA(Met) + 0.002 Asn-tRNA(Asn) + 0.004 Pro-tRNA(Pro) + 0.007 Gln-tRNA(Gln) + 0.011 Arg-tRNA(Arg) + 0.007 Ser-tRNA(Ser) + 0.007 Thr-tRNA(Thr) + 0.015 Val-tRNA(Val) + 0.004 Trp-tRNA(Trp) + 0.001 Tyr-tRNA(Tyr) + 0.138 ATP → 0.022 tRNA(Ala) + 0.276 GDP + 0.414 phosphate + 0.552 H+ + 0.001 tRNA(Cys) + 0.004 tRNA(Asp) + 0.005 tRNA(Glu) + 0.003 tRNA(Phe) + 0.007 tRNA(Gly) + 0.008 tRNA(Ile) + 0.017 tRNA(Lys) + 0.011 tRNA(Leu) + 0.002 tRNA(Met) + 0.002 tRNA(Asn) + 0.004 tRNA(Pro) + 0.007 tRNA(Gln) + 0.011 tRNA(Arg) + 0.007 tRNA(Ser) + 0.007 tRNA(Thr) + 0.015 tRNA(Val) + 0.004 tRNA(Trp) + 0.001 tRNA(Tyr) + 0.138 capacity pm_translation + 0.138 ADP + 0.0069 capacity pm_folding + macromolecule YKL006W (P36105) | cytoplasm | - | - | -
PROD_YKL008C: production reaction for YKL008C (µmol) | 0.021 Ala-tRNA(Ala) [cytoplasm] + 0.836 GTP [cytoplasm] + 1.254 H2O [cytoplasm] + 0.004 Cys-tRNA(Cys) [cytoplasm] + 0.02 Asp-tRNA(Asp) [cytoplasm] + 0.013 Glu-tRNA(Glu) [cytoplasm] + 0.035 Phe-tRNA(Phe) [cytoplasm] + 0.016 Gly-tRNA(Gly) [cytoplasm] + 0.01 His-tRNA(His) [cytoplasm] + 0.033 Ile-tRNA(Ile) [cytoplasm] + 0.025 Lys-tRNA(Lys) [cytoplasm] + 0.043 Leu-tRNA(Leu) [cytoplasm] + 0.012 Met-tRNA(Met) [cytoplasm] + 0.016 Asn-tRNA(Asn) [cytoplasm] + 0.014 Pro-tRNA(Pro) [cytoplasm] + 0.011 Gln-tRNA(Gln) [cytoplasm] + 0.023 Arg-tRNA(Arg) [cytoplasm] + 0.034 Ser-tRNA(Ser) [cytoplasm] + 0.03 Thr-tRNA(Thr) [cytoplasm] + 0.025 Val-tRNA(Val) [cytoplasm] + 0.01 Trp-tRNA(Trp) [cytoplasm] + 0.023 Tyr-tRNA(Tyr) [cytoplasm] + 0.418 ATP [cytoplasm] → 0.021 tRNA(Ala) [cytoplasm] + 0.836 GDP [cytoplasm] + 1.254 phosphate [cytoplasm] + 1.672 H+ [cytoplasm] + 0.004 tRNA(Cys) [cytoplasm] + 0.02 tRNA(Asp) [cytoplasm] + 0.013 tRNA(Glu) [cytoplasm] + 0.035 tRNA(Phe) [cytoplasm] + 0.016 tRNA(Gly) [cytoplasm] + 0.01 tRNA(His) [cytoplasm] + 0.033 tRNA(Ile) [cytoplasm] + 0.025 tRNA(Lys) [cytoplasm] + 0.043 tRNA(Leu) [cytoplasm] + 0.012 tRNA(Met) [cytoplasm] + 0.016 tRNA(Asn) [cytoplasm] + 0.014 tRNA(Pro) [cytoplasm] + 0.011 tRNA(Gln) [cytoplasm] + 0.023 tRNA(Arg) [cytoplasm] + 0.034 tRNA(Ser) [cytoplasm] + 0.03 tRNA(Thr) [cytoplasm] + 0.025 tRNA(Val) [cytoplasm] + 0.01 tRNA(Trp) [cytoplasm] + 0.023 tRNA(Tyr) [cytoplasm] + 0.418 capacity pm_translation [cytoplasm] + 0.418 ADP [cytoplasm] + 0.0209 capacity pm_folding [cytoplasm] + macromolecule YKL008C (P28496) [endoplasmic reticulum] | several | - | - | -
V_EC_CERS124er_iso2: CERS124er_iso2_enzyme concentration (µmol) | macromolecule YKL008C (P28496) [endoplasmic reticulum] + macromolecule YMR298W (Q03579) [endoplasmic reticulum] + 3.74701 fwd efficiency CERS124er_iso2_enzyme [cytoplasm] → 0.568 compartment density for er [endoplasmic reticulum] + 0.568 compartment density for cell [cell] | several | - | LAC1 and LIP1 | -
V_EC_CERS224er_iso2: CERS224er_iso2_enzyme concentration (µmol) | macromolecule YKL008C (P28496) [endoplasmic reticulum] + macromolecule YMR298W (Q03579) [endoplasmic reticulum] + 3.74701 fwd efficiency CERS224er_iso2_enzyme [cytoplasm] → 0.568 compartment density for er [endoplasmic reticulum] + 0.568 compartment density for cell [cell] | several | - | LAC1 and LIP1 | -
V_EC_CERS126er_iso2: CERS126er_iso2_enzyme concentration (µmol) | macromolecule YKL008C (P28496) [endoplasmic reticulum] + macromolecule YMR298W (Q03579) [endoplasmic reticulum] + 3.74701 fwd efficiency CERS126er_iso2_enzyme [cytoplasm] → 0.568 compartment density for er [endoplasmic reticulum] + 0.568 compartment density for cell [cell] | several | - | LAC1 and LIP1 | -
V_EC_CERS226er_iso2: CERS226er_iso2_enzyme concentration (µmol) | macromolecule YKL008C (P28496) [endoplasmic reticulum] + macromolecule YMR298W (Q03579) [endoplasmic reticulum] + 6.246 fwd efficiency CERS226er_iso2_enzyme [cytoplasm] → 0.568 compartment density for er [endoplasmic reticulum] + 0.568 compartment density for cell [cell] | several | - | LAC1 and LIP1 | -
PROD_YKL016C: production reaction for YKL016C (µmol) | 0.011 Ala-tRNA(Ala) [cytoplasm] + 0.348 GTP [cytoplasm] + 0.696 H2O [cytoplasm] + 0.013 Asp-tRNA(Asp) [cytoplasm] + 0.013 Glu-tRNA(Glu) [cytoplasm] + 0.005 Phe-tRNA(Phe) [cytoplasm] + 0.004 Gly-tRNA(Gly) [cytoplasm] + 0.002 His-tRNA(His) [cytoplasm] + 0.009 Ile-tRNA(Ile) [cytoplasm] + 0.022 Lys-tRNA(Lys) [cytoplasm] + 0.016 Leu-tRNA(Leu) [cytoplasm] + 0.004 Met-tRNA(Met) [cytoplasm] + 0.007 Asn-tRNA(Asn) [cytoplasm] + 0.005 Pro-tRNA(Pro) [cytoplasm] + 0.009 Gln-tRNA(Gln) [cytoplasm] + 0.007 Arg-tRNA(Arg) [cytoplasm] + 0.018 Ser-tRNA(Ser) [cytoplasm] + 0.01 Thr-tRNA(Thr) [cytoplasm] + 0.013 Val-tRNA(Val) [cytoplasm] + 0.002 Trp-tRNA(Trp) [cytoplasm] + 0.004 Tyr-tRNA(Tyr) [cytoplasm] + 0.348 ATP [cytoplasm] + 0.174 ATP [mitochondrion] + 0.174 H2O [mitochondrion] → 0.011 tRNA(Ala) [cytoplasm] + 0.348 GDP [cytoplasm] + 0.696 phosphate [cytoplasm] + 0.87 H+ [cytoplasm] + 0.013 tRNA(Asp) [cytoplasm] + 0.013 tRNA(Glu) [cytoplasm] + 0.005 tRNA(Phe) [cytoplasm] + 0.004 tRNA(Gly) [cytoplasm] + 0.002 tRNA(His) [cytoplasm] + 0.009 tRNA(Ile) [cytoplasm] + 0.022 tRNA(Lys) [cytoplasm] + 0.016 tRNA(Leu) [cytoplasm] + 0.004 tRNA(Met) [cytoplasm] + 0.007 tRNA(Asn) [cytoplasm] + 0.005 tRNA(Pro) [cytoplasm] + 0.009 tRNA(Gln) [cytoplasm] + 0.007 tRNA(Arg) [cytoplasm] + 0.018 tRNA(Ser) [cytoplasm] + 0.01 tRNA(Thr) [cytoplasm] + 0.013 tRNA(Val) [cytoplasm] + 0.002 tRNA(Trp) [cytoplasm] + 0.004 tRNA(Tyr) [cytoplasm] + 0.174 capacity pm_translation [cytoplasm] + 0.348 ADP [cytoplasm] + 0.0087 capacity pm_folding [cytoplasm] + 0.0087 capacity pm_tom_translocation [cytoplasm] + 0.174 ADP [mitochondrion] + 0.174 phosphate [mitochondrion] + 0.174 H+ [mitochondrion] + 0.0087 capacity pm_tim22_translocation [cytoplasm] + macromolecule YKL016C (P30902) [mitochondrial membrane] | several | - | - | -
PROD_YKL024C: production reaction for YKL024C (µmol) | 0.012 Ala-tRNA(Ala) + 0.408 GTP + 0.612 H2O + 0.004 Cys-tRNA(Cys) + 0.016 Asp-tRNA(Asp) + 0.015 Glu-tRNA(Glu) + 0.012 Phe-tRNA(Phe) + 0.013 Gly-tRNA(Gly) + 0.002 His-tRNA(His) + 0.015 Ile-tRNA(Ile) + 0.017 Lys-tRNA(Lys) + 0.015 Leu-tRNA(Leu) + 0.004 Met-tRNA(Met) + 0.006 Asn-tRNA(Asn) + 0.007 Pro-tRNA(Pro) + 0.009 Gln-tRNA(Gln) + 0.013 Arg-tRNA(Arg) + 0.016 Ser-tRNA(Ser) + 0.009 Thr-tRNA(Thr) + 0.015 Val-tRNA(Val) + 0.004 Tyr-tRNA(Tyr) + 0.001 Mg(2+) + 0.204 ATP → 0.012 tRNA(Ala) + 0.408 GDP + 0.612 phosphate + 0.816 H+ + 0.004 tRNA(Cys) + 0.016 tRNA(Asp) + 0.015 tRNA(Glu) + 0.012 tRNA(Phe) + 0.013 tRNA(Gly) + 0.002 tRNA(His) + 0.015 tRNA(Ile) + 0.017 tRNA(Lys) + 0.015 tRNA(Leu) + 0.004 tRNA(Met) + 0.006 tRNA(Asn) + 0.007 tRNA(Pro) + 0.009 tRNA(Gln) + 0.013 tRNA(Arg) + 0.016 tRNA(Ser) + 0.009 tRNA(Thr) + 0.015 tRNA(Val) + 0.004 tRNA(Tyr) + 0.204 capacity pm_translation + 0.204 ADP + 0.0102 capacity pm_folding + macromolecule YKL024C (P15700) | cytoplasm | - | - | -
V_EC_URIDK2rn: URIDK2rn_enzyme concentration (µmol) | macromolecule YKL024C (P15700) [cytoplasm] + 21.96 fwd efficiency URIDK2rn_enzyme [cytoplasm] → 0.204 compartment density for c [cytoplasm] + 0.204 compartment density for cell [cell] | several | - | URA6 | -
V_EC_CYTK1: CYTK1_enzyme concentration (µmol) | macromolecule YKL024C (P15700) [cytoplasm] + 18.1062 fwd efficiency CYTK1_enzyme [cytoplasm] → 0.204 compartment density for c [cytoplasm] + 0.204 compartment density for cell [cell] | several | - | URA6 | -
V_EC_ADK1_iso2: ADK1_iso2_enzyme concentration (µmol) | macromolecule YKL024C (P15700) [cytoplasm] + 8.09061 fwd efficiency ADK1_iso2_enzyme [cytoplasm] → 0.204 compartment density for c [cytoplasm] + 0.204 compartment density for cell [cell] | several | - | URA6 | -
V_EC_UMPK: UMPK_enzyme concentration (µmol) | macromolecule YKL024C (P15700) [cytoplasm] + 15.408 fwd efficiency UMPK_enzyme [cytoplasm] → 0.204 compartment density for c [cytoplasm] + 0.204 compartment density for cell [cell] | several | - | URA6 | -
V_EC_CYTK2: CYTK2_enzyme concentration (µmol) | macromolecule YKL024C (P15700) [cytoplasm] + 16.2955 fwd efficiency CYTK2_enzyme [cytoplasm] + 18.1062 rev efficiency CYTK2_enzyme [cytoplasm] → 0.204 compartment density for c [cytoplasm] + 0.204 compartment density for cell [cell] | several | - | URA6 | -
V_EC_URIDK2r: URIDK2r_enzyme concentration (µmol) | macromolecule YKL024C (P15700) [cytoplasm] + 21.96 fwd efficiency URIDK2r_enzyme [cytoplasm] → 0.204 compartment density for c [cytoplasm] + 0.204 compartment density for cell [cell] | several | - | URA6 | -
V_EC_UMPKn: UMPKn_enzyme concentration (µmol) | macromolecule YKL024C (P15700) [cytoplasm] + 18.1062 fwd efficiency UMPKn_enzyme [cytoplasm] → 0.204 compartment density for c [cytoplasm] + 0.204 compartment density for cell [cell] | several | - | URA6 | -
PROD_YKL026C: production reaction for YKL026C (µmol) | 0.003 Ala-tRNA(Ala) + 0.334 GTP + 0.501 H2O + 0.006 Cys-tRNA(Cys) + 0.005 Asp-tRNA(Asp) + 0.014 Glu-tRNA(Glu) + 0.014 Phe-tRNA(Phe) + 0.009 Gly-tRNA(Gly) + 0.003 His-tRNA(His) + 0.011 Ile-tRNA(Ile) + 0.018 Lys-tRNA(Lys) + 0.011 Leu-tRNA(Leu) + 0.003 Met-tRNA(Met) + 0.012 Asn-tRNA(Asn) + 0.011 Pro-tRNA(Pro) + 0.009 Gln-tRNA(Gln) + 0.005 Arg-tRNA(Arg) + 0.009 Ser-tRNA(Ser) + 0.003 Thr-tRNA(Thr) + 0.013 Val-tRNA(Val) + 0.001 Trp-tRNA(Trp) + 0.007 Tyr-tRNA(Tyr) + 0.167 ATP → 0.003 tRNA(Ala) + 0.334 GDP + 0.501 phosphate + 0.668 H+ + 0.006 tRNA(Cys) + 0.005 tRNA(Asp) + 0.014 tRNA(Glu) + 0.014 tRNA(Phe) + 0.009 tRNA(Gly) + 0.003 tRNA(His) + 0.011 tRNA(Ile) + 0.018 tRNA(Lys) + 0.011 tRNA(Leu) + 0.003 tRNA(Met) + 0.012 tRNA(Asn) + 0.011 tRNA(Pro) + 0.009 tRNA(Gln) + 0.005 tRNA(Arg) + 0.009 tRNA(Ser) + 0.003 tRNA(Thr) + 0.013 tRNA(Val) + 0.001 tRNA(Trp) + 0.007 tRNA(Tyr) + 0.167 capacity pm_translation + 0.167 ADP + 0.00835 capacity pm_folding + macromolecule YKL026C (P36014) | cytoplasm | - | - | -
V_EC_GTHPi_iso3: GTHPi_iso3_enzyme concentration (µmol) | macromolecule YKL026C (P36014) [cytoplasm] + 45.972 fwd efficiency GTHPi_iso3_enzyme [cytoplasm] → 0.167 compartment density for c [cytoplasm] + 0.167 compartment density for cell [cell] | several | - | GPX1 | -
PROD_YKL029C: production reaction for YKL029C (µmol) | 0.055 Ala-tRNA(Ala) [cytoplasm] + 1.338 GTP [cytoplasm] + 2.676 H2O [cytoplasm] + 0.009 Cys-tRNA(Cys) [cytoplasm] + 0.035 Asp-tRNA(Asp) [cytoplasm] + 0.042 Glu-tRNA(Glu) [cytoplasm] + 0.022 Phe-tRNA(Phe) [cytoplasm] + 0.043 Gly-tRNA(Gly) [cytoplasm] + 0.017 His-tRNA(His) [cytoplasm] + 0.037 Ile-tRNA(Ile) [cytoplasm] + 0.036 Lys-tRNA(Lys) [cytoplasm] + 0.065 Leu-tRNA(Leu) [cytoplasm] + 0.012 Met-tRNA(Met) [cytoplasm] + 0.028 Asn-tRNA(Asn) [cytoplasm] + 0.039 Pro-tRNA(Pro) [cytoplasm] + 0.026 Gln-tRNA(Gln) [cytoplasm] + 0.045 Arg-tRNA(Arg) [cytoplasm] + 0.041 Ser-tRNA(Ser) [cytoplasm] + 0.045 Thr-tRNA(Thr) [cytoplasm] + 0.047 Val-tRNA(Val) [cytoplasm] + 0.005 Trp-tRNA(Trp) [cytoplasm] + 0.02 Tyr-tRNA(Tyr) [cytoplasm] + 0.001 Mg(2+) [cytoplasm] + 1.338 ATP [cytoplasm] + 0.669 ATP [mitochondrion] + 0.669 H2O [mitochondrion] → 0.055 tRNA(Ala) [cytoplasm] + 1.338 GDP [cytoplasm] + 2.676 phosphate [cytoplasm] + 3.345 H+ [cytoplasm] + 0.009 tRNA(Cys) [cytoplasm] + 0.035 tRNA(Asp) [cytoplasm] + 0.042 tRNA(Glu) [cytoplasm] + 0.022 tRNA(Phe) [cytoplasm] + 0.043 tRNA(Gly) [cytoplasm] + 0.017 tRNA(His) [cytoplasm] + 0.037 tRNA(Ile) [cytoplasm] + 0.036 tRNA(Lys) [cytoplasm] + 0.065 tRNA(Leu) [cytoplasm] + 0.012 tRNA(Met) [cytoplasm] + 0.028 tRNA(Asn) [cytoplasm] + 0.039 tRNA(Pro) [cytoplasm] + 0.026 tRNA(Gln) [cytoplasm] + 0.045 tRNA(Arg) [cytoplasm] + 0.041 tRNA(Ser) [cytoplasm] + 0.045 tRNA(Thr) [cytoplasm] + 0.047 tRNA(Val) [cytoplasm] + 0.005 tRNA(Trp) [cytoplasm] + 0.02 tRNA(Tyr) [cytoplasm] + 0.669 capacity pm_translation [cytoplasm] + 1.338 ADP [cytoplasm] + 0.03345 capacity pm_folding [cytoplasm] + 0.03345 capacity pm_tom_translocation [cytoplasm] + 0.669 ADP [mitochondrion] + 0.669 phosphate [mitochondrion] + 0.669 H+ [mitochondrion] + 0.03345 capacity pm_tim23_translocation [cytoplasm] + macromolecule YKL029C (P36013) [mitochondrion] | several | - | - | -
V_EC_ME2m: ME2m_enzyme concentration (µmol) | macromolecule YKL029C (P36013) [mitochondrion] + 289.902 fwd efficiency ME2m_enzyme [cytoplasm] → 0.669 compartment density for m [mitochondrion] + 0.669 compartment density for cell [cell] | several | - | MAE1 | -
V_EC_ME1m: ME1m_enzyme concentration (µmol) | macromolecule YKL029C (P36013) [mitochondrion] + 932.94 fwd efficiency ME1m_enzyme [cytoplasm] → 0.669 compartment density for m [mitochondrion] + 0.669 compartment density for cell [cell] | several | - | MAE1 | -
PROD_YKL035W: production reaction for YKL035W (µmol) | 0.023 Ala-tRNA(Ala) + 0.998 GTP + 1.497 H2O + 0.004 Cys-tRNA(Cys) + 0.031 Asp-tRNA(Asp) + 0.031 Glu-tRNA(Glu) + 0.021 Phe-tRNA(Phe) + 0.03 Gly-tRNA(Gly) + 0.016 His-tRNA(His) + 0.034 Ile-tRNA(Ile) + 0.035 Lys-tRNA(Lys) + 0.057 Leu-tRNA(Leu) + 0.007 Met-tRNA(Met) + 0.033 Asn-tRNA(Asn) + 0.021 Pro-tRNA(Pro) + 0.012 Gln-tRNA(Gln) + 0.026 Arg-tRNA(Arg) + 0.039 Ser-tRNA(Ser) + 0.029 Thr-tRNA(Thr) + 0.036 Val-tRNA(Val) + 0.003 Trp-tRNA(Trp) + 0.011 Tyr-tRNA(Tyr) + 0.499 ATP → 0.023 tRNA(Ala) + 0.998 GDP + 1.497 phosphate + 1.996 H+ + 0.004 tRNA(Cys) + 0.031 tRNA(Asp) + 0.031 tRNA(Glu) + 0.021 tRNA(Phe) + 0.03 tRNA(Gly) + 0.016 tRNA(His) + 0.034 tRNA(Ile) + 0.035 tRNA(Lys) + 0.057 tRNA(Leu) + 0.007 tRNA(Met) + 0.033 tRNA(Asn) + 0.021 tRNA(Pro) + 0.012 tRNA(Gln) + 0.026 tRNA(Arg) + 0.039 tRNA(Ser) + 0.029 tRNA(Thr) + 0.036 tRNA(Val) + 0.003 tRNA(Trp) + 0.011 tRNA(Tyr) + 0.499 capacity pm_translation + 0.499 ADP + 0.02495 capacity pm_folding + macromolecule YKL035W (P32861) | cytoplasm | - | - | -
V_EC_GALUi: GALUi_enzyme concentration (µmol) | 8 macromolecule YKL035W (P32861) [cytoplasm] + 3413.17 fwd efficiency GALUi_enzyme [cytoplasm] + 3071.85 rev efficiency GALUi_enzyme [cytoplasm] → 3.992 compartment density for c [cytoplasm] + 3.992 compartment density for cell [cell] | several | - | UGP1 | -
PROD_YKL045W: production reaction for YKL045W (µmol) | 0.022 Ala-tRNA(Ala) [cytoplasm] + 1.056 GTP [cytoplasm] + 1.584 H2O [cytoplasm] + 0.008 Cys-tRNA(Cys) [cytoplasm] + 0.021 Asp-tRNA(Asp) [cytoplasm] + 0.047 Glu-tRNA(Glu) [cytoplasm] + 0.032 Phe-tRNA(Phe) [cytoplasm] + 0.018 Gly-tRNA(Gly) [cytoplasm] + 0.014 His-tRNA(His) [cytoplasm] + 0.032 Ile-tRNA(Ile) [cytoplasm] + 0.042 Lys-tRNA(Lys) [cytoplasm] + 0.064 Leu-tRNA(Leu) [cytoplasm] + 0.007 Met-tRNA(Met) [cytoplasm] + 0.035 Asn-tRNA(Asn) [cytoplasm] + 0.015 Pro-tRNA(Pro) [cytoplasm] + 0.036 Gln-tRNA(Gln) [cytoplasm] + 0.03 Arg-tRNA(Arg) [cytoplasm] + 0.046 Ser-tRNA(Ser) [cytoplasm] + 0.019 Thr-tRNA(Thr) [cytoplasm] + 0.012 Val-tRNA(Val) [cytoplasm] + 0.005 Trp-tRNA(Trp) [cytoplasm] + 0.023 Tyr-tRNA(Tyr) [cytoplasm] + 0.001 [2Fe-2S] iron-sulfur cluster [cytoplasm] + 0.528 ATP [cytoplasm] → 0.022 tRNA(Ala) [cytoplasm] + 1.056 GDP [cytoplasm] + 1.584 phosphate [cytoplasm] + 2.112 H+ [cytoplasm] + 0.008 tRNA(Cys) [cytoplasm] + 0.021 tRNA(Asp) [cytoplasm] + 0.047 tRNA(Glu) [cytoplasm] + 0.032 tRNA(Phe) [cytoplasm] + 0.018 tRNA(Gly) [cytoplasm] + 0.014 tRNA(His) [cytoplasm] + 0.032 tRNA(Ile) [cytoplasm] + 0.042 tRNA(Lys) [cytoplasm] + 0.064 tRNA(Leu) [cytoplasm] + 0.007 tRNA(Met) [cytoplasm] + 0.035 tRNA(Asn) [cytoplasm] + 0.015 tRNA(Pro) [cytoplasm] + 0.036 tRNA(Gln) [cytoplasm] + 0.03 tRNA(Arg) [cytoplasm] + 0.046 tRNA(Ser) [cytoplasm] + 0.019 tRNA(Thr) [cytoplasm] + 0.012 tRNA(Val) [cytoplasm] + 0.005 tRNA(Trp) [cytoplasm] + 0.023 tRNA(Tyr) [cytoplasm] + 0.528 capacity pm_translation [cytoplasm] + 0.528 ADP [cytoplasm] + 0.0264 capacity pm_folding [cytoplasm] + macromolecule YKL045W (P20457) [nucleus] | several | - | - | -
PROD_YKL055C: production reaction for YKL055C (µmol) | 0.02 Ala-tRNA(Ala) [cytoplasm] + 0.556 GTP [cytoplasm] + 1.112 H2O [cytoplasm] + 0.007 Cys-tRNA(Cys) [cytoplasm] + 0.008 Asp-tRNA(Asp) [cytoplasm] + 0.017 Glu-tRNA(Glu) [cytoplasm] + 0.007 Phe-tRNA(Phe) [cytoplasm] + 0.016 Gly-tRNA(Gly) [cytoplasm] + 0.003 His-tRNA(His) [cytoplasm] + 0.023 Ile-tRNA(Ile) [cytoplasm] + 0.017 Lys-tRNA(Lys) [cytoplasm] + 0.022 Leu-tRNA(Leu) [cytoplasm] + 0.01 Met-tRNA(Met) [cytoplasm] + 0.011 Asn-tRNA(Asn) [cytoplasm] + 0.013 Pro-tRNA(Pro) [cytoplasm] + 0.013 Gln-tRNA(Gln) [cytoplasm] + 0.016 Arg-tRNA(Arg) [cytoplasm] + 0.027 Ser-tRNA(Ser) [cytoplasm] + 0.019 Thr-tRNA(Thr) [cytoplasm] + 0.013 Val-tRNA(Val) [cytoplasm] + 0.005 Trp-tRNA(Trp) [cytoplasm] + 0.011 Tyr-tRNA(Tyr) [cytoplasm] + 0.556 ATP [cytoplasm] + 0.278 ATP [mitochondrion] + 0.278 H2O [mitochondrion] → 0.02 tRNA(Ala) [cytoplasm] + 0.556 GDP [cytoplasm] + 1.112 phosphate [cytoplasm] + 1.39 H+ [cytoplasm] + 0.007 tRNA(Cys) [cytoplasm] + 0.008 tRNA(Asp) [cytoplasm] + 0.017 tRNA(Glu) [cytoplasm] + 0.007 tRNA(Phe) [cytoplasm] + 0.016 tRNA(Gly) [cytoplasm] + 0.003 tRNA(His) [cytoplasm] + 0.023 tRNA(Ile) [cytoplasm] + 0.017 tRNA(Lys) [cytoplasm] + 0.022 tRNA(Leu) [cytoplasm] + 0.01 tRNA(Met) [cytoplasm] + 0.011 tRNA(Asn) [cytoplasm] + 0.013 tRNA(Pro) [cytoplasm] + 0.013 tRNA(Gln) [cytoplasm] + 0.016 tRNA(Arg) [cytoplasm] + 0.027 tRNA(Ser) [cytoplasm] + 0.019 tRNA(Thr) [cytoplasm] + 0.013 tRNA(Val) [cytoplasm] + 0.005 tRNA(Trp) [cytoplasm] + 0.011 tRNA(Tyr) [cytoplasm] + 0.278 capacity pm_translation [cytoplasm] + 0.556 ADP [cytoplasm] + 0.0139 capacity pm_folding [cytoplasm] + 0.0139 capacity pm_tom_translocation [cytoplasm] + 0.278 ADP [mitochondrion] + 0.278 phosphate [mitochondrion] + 0.278 H+ [mitochondrion] + 0.0139 capacity pm_tim23_translocation [cytoplasm] + macromolecule YKL055C (P35731) [mitochondrion] | several | - | - | -
V_EC_3OAR40_m: 3OAR40_m_enzyme concentration (µmol) | macromolecule YKL055C (P35731) [mitochondrion] + 8.1 fwd efficiency 3OAR40_m_enzyme [cytoplasm] → 0.278 compartment density for m [mitochondrion] + 0.278 compartment density for cell [cell] | several | - | OAR1 | -
V_EC_r_2147: r_2147_enzyme concentration (µmol) | macromolecule YKL055C (P35731) [mitochondrion] + 6.588 fwd efficiency r_2147_enzyme [cytoplasm] → 0.278 compartment density for m [mitochondrion] + 0.278 compartment density for cell [cell] | several | - | OAR1 | -
V_EC_3OAR60_m: 3OAR60_m_enzyme concentration (µmol) | macromolecule YKL055C (P35731) [mitochondrion] + 9.648 fwd efficiency 3OAR60_m_enzyme [cytoplasm] → 0.278 compartment density for m [mitochondrion] + 0.278 compartment density for cell [cell] | several | - | OAR1 | -
PROD_YKL060C: production reaction for YKL060C (µmol) | 0.033 Ala-tRNA(Ala) + 0.718 GTP + 1.077 H2O + 0.005 Cys-tRNA(Cys) + 0.018 Asp-tRNA(Asp) + 0.031 Glu-tRNA(Glu) + 0.015 Phe-tRNA(Phe) + 0.03 Gly-tRNA(Gly) + 0.012 His-tRNA(His) + 0.023 Ile-tRNA(Ile) + 0.027 Lys-tRNA(Lys) + 0.024 Leu-tRNA(Leu) + 0.008 Met-tRNA(Met) + 0.018 Asn-tRNA(Asn) + 0.016 Pro-tRNA(Pro) + 0.009 Gln-tRNA(Gln) + 0.01 Arg-tRNA(Arg) + 0.02 Ser-tRNA(Ser) + 0.02 Thr-tRNA(Thr) + 0.022 Val-tRNA(Val) + 0.003 Trp-tRNA(Trp) + 0.015 Tyr-tRNA(Tyr) + 0.002 Zn(2+) + 0.359 ATP → 0.033 tRNA(Ala) + 0.718 GDP + 1.077 phosphate + 1.436 H+ + 0.005 tRNA(Cys) + 0.018 tRNA(Asp) + 0.031 tRNA(Glu) + 0.015 tRNA(Phe) + 0.03 tRNA(Gly) + 0.012 tRNA(His) + 0.023 tRNA(Ile) + 0.027 tRNA(Lys) + 0.024 tRNA(Leu) + 0.008 tRNA(Met) + 0.018 tRNA(Asn) + 0.016 tRNA(Pro) + 0.009 tRNA(Gln) + 0.01 tRNA(Arg) + 0.02 tRNA(Ser) + 0.02 tRNA(Thr) + 0.022 tRNA(Val) + 0.003 tRNA(Trp) + 0.015 tRNA(Tyr) + 0.359 capacity pm_translation + 0.359 ADP + 0.01795 capacity pm_folding + macromolecule YKL060C (P14540) | cytoplasm | - | - | -
V_EC_FBA3: FBA3_enzyme concentration (µmol) | macromolecule YKL060C (P14540) [cytoplasm] + 8.118 fwd efficiency FBA3_enzyme [cytoplasm] + 8.118 rev efficiency FBA3_enzyme [cytoplasm] → 0.359 compartment density for c [cytoplasm] + 0.359 compartment density for cell [cell] | several | - | FBA1 | -
V_EC_FBA2: FBA2_enzyme concentration (µmol) | macromolecule YKL060C (P14540) [cytoplasm] + 7.47 fwd efficiency FBA2_enzyme [cytoplasm] + 7.47 rev efficiency FBA2_enzyme [cytoplasm] → 0.359 compartment density for c [cytoplasm] + 0.359 compartment density for cell [cell] | several | - | FBA1 | -
V_EC_FBA: FBA_enzyme concentration (µmol) | macromolecule YKL060C (P14540) [cytoplasm] + 175.787 fwd efficiency FBA_enzyme [cytoplasm] + 52.7362 rev efficiency FBA_enzyme [cytoplasm] → 0.359 compartment density for c [cytoplasm] + 0.359 compartment density for cell [cell] | several | - | FBA1 | -
PROD_YKL067W: production reaction for YKL067W (µmol) | 0.009 Ala-tRNA(Ala) + 0.306 GTP + 0.459 H2O + 0.001 Cys-tRNA(Cys) + 0.009 Asp-tRNA(Asp) + 0.011 Glu-tRNA(Glu) + 0.007 Phe-tRNA(Phe) + 0.014 Gly-tRNA(Gly) + 0.003 His-tRNA(His) + 0.009 Ile-tRNA(Ile) + 0.014 Lys-tRNA(Lys) + 0.012 Leu-tRNA(Leu) + 0.003 Met-tRNA(Met) + 0.004 Asn-tRNA(Asn) + 0.006 Pro-tRNA(Pro) + 0.006 Gln-tRNA(Gln) + 0.008 Arg-tRNA(Arg) + 0.011 Ser-tRNA(Ser) + 0.006 Thr-tRNA(Thr) + 0.013 Val-tRNA(Val) + 0.004 Trp-tRNA(Trp) + 0.003 Tyr-tRNA(Tyr) + 0.001 Mg(2+) + 0.153 ATP → 0.009 tRNA(Ala) + 0.306 GDP + 0.459 phosphate + 0.612 H+ + 0.001 tRNA(Cys) + 0.009 tRNA(Asp) + 0.011 tRNA(Glu) + 0.007 tRNA(Phe) + 0.014 tRNA(Gly) + 0.003 tRNA(His) + 0.009 tRNA(Ile) + 0.014 tRNA(Lys) + 0.012 tRNA(Leu) + 0.003 tRNA(Met) + 0.004 tRNA(Asn) + 0.006 tRNA(Pro) + 0.006 tRNA(Gln) + 0.008 tRNA(Arg) + 0.011 tRNA(Ser) + 0.006 tRNA(Thr) + 0.013 tRNA(Val) + 0.004 tRNA(Trp) + 0.003 tRNA(Tyr) + 0.153 capacity pm_translation + 0.153 ADP + 0.00765 capacity pm_folding + macromolecule YKL067W (P36010) | cytoplasm | - | - | -
V_EC_NDPK6: NDPK6_enzyme concentration (µmol) | 6 macromolecule YKL067W (P36010) [cytoplasm] + 258.336 fwd efficiency NDPK6_enzyme [cytoplasm] + 258.336 rev efficiency NDPK6_enzyme [cytoplasm] → 0.918 compartment density for c [cytoplasm] + 0.918 compartment density for cell [cell] | several | - | YNK1 | -
V_EC_NDPK7m: NDPK7m_enzyme concentration (µmol) | 6 macromolecule YKL067W (P36010) [cytoplasm] + 258.336 fwd efficiency NDPK7m_enzyme [cytoplasm] → 0.918 compartment density for c [cytoplasm] + 0.918 compartment density for cell [cell] | several | - | YNK1 | -
V_EC_NDPK2: NDPK2_enzyme concentration (µmol) | 6 macromolecule YKL067W (P36010) [cytoplasm] + 556.221 fwd efficiency NDPK2_enzyme [cytoplasm] → 0.918 compartment density for c [cytoplasm] + 0.918 compartment density for cell [cell] | several | - | YNK1 | -
V_EC_NDPK3m: NDPK3m_enzyme concentration (µmol) | 6 macromolecule YKL067W (P36010) [cytoplasm] + 258.336 fwd efficiency NDPK3m_enzyme [cytoplasm] → 0.918 compartment density for c [cytoplasm] + 0.918 compartment density for cell [cell] | several | - | YNK1 | -
V_EC_NDPK6m: NDPK6m_enzyme concentration (µmol) | 6 macromolecule YKL067W (P36010) [cytoplasm] + 258.336 fwd efficiency NDPK6m_enzyme [cytoplasm] + 258.336 rev efficiency NDPK6m_enzyme [cytoplasm] → 0.918 compartment density for c [cytoplasm] + 0.918 compartment density for cell [cell] | several | - | YNK1 | -
V_EC_NDPK10m: NDPK10m_enzyme concentration (µmol) | 6 macromolecule YKL067W (P36010) [cytoplasm] + 258.336 fwd efficiency NDPK10m_enzyme [cytoplasm] + 258.336 rev efficiency NDPK10m_enzyme [cytoplasm] → 0.918 compartment density for c [cytoplasm] + 0.918 compartment density for cell [cell] | several | - | YNK1 | -
V_EC_NDPK5m: NDPK5m_enzyme concentration (µmol) | 6 macromolecule YKL067W (P36010) [cytoplasm] + 258.336 fwd efficiency NDPK5m_enzyme [cytoplasm] → 0.918 compartment density for c [cytoplasm] + 0.918 compartment density for cell [cell] | several | - | YNK1 | -
V_EC_NDPK5: NDPK5_enzyme concentration (µmol) | 6 macromolecule YKL067W (P36010) [cytoplasm] + 556.221 fwd efficiency NDPK5_enzyme [cytoplasm] → 0.918 compartment density for c [cytoplasm] + 0.918 compartment density for cell [cell] | several | - | YNK1 | -
V_EC_NDPK4: NDPK4_enzyme concentration (µmol) | 6 macromolecule YKL067W (P36010) [cytoplasm] + 556.221 fwd efficiency NDPK4_enzyme [cytoplasm] → 0.918 compartment density for c [cytoplasm] + 0.918 compartment density for cell [cell] | several | - | YNK1 | -
V_EC_NDPK8m: NDPK8m_enzyme concentration (µmol) | 6 macromolecule YKL067W (P36010) [cytoplasm] + 258.336 fwd efficiency NDPK8m_enzyme [cytoplasm] → 0.918 compartment density for c [cytoplasm] + 0.918 compartment density for cell [cell] | several | - | YNK1 | -
V_EC_NDPK1: NDPK1_enzyme concentration (µmol) | 6 macromolecule YKL067W (P36010) [cytoplasm] + 556.221 fwd efficiency NDPK1_enzyme [cytoplasm] → 0.918 compartment density for c [cytoplasm] + 0.918 compartment density for cell [cell] | several | - | YNK1 | -
V_EC_NDPK1m: NDPK1m_enzyme concentration (µmol) | 6 macromolecule YKL067W (P36010) [cytoplasm] + 0.0516672 fwd efficiency NDPK1m_enzyme [cytoplasm] → 0.918 compartment density for c [cytoplasm] + 0.918 compartment density for cell [cell] | several | - | YNK1 | -
V_EC_NDPK7: NDPK7_enzyme concentration (µmol) | 6 macromolecule YKL067W (P36010) [cytoplasm] + 556.221 fwd efficiency NDPK7_enzyme [cytoplasm] → 0.918 compartment density for c [cytoplasm] + 0.918 compartment density for cell [cell] | several | - | YNK1 | -
V_EC_NDPK4m: NDPK4m_enzyme concentration (µmol) | 6 macromolecule YKL067W (P36010) [cytoplasm] + 258.336 fwd efficiency NDPK4m_enzyme [cytoplasm] → 0.918 compartment density for c [cytoplasm] + 0.918 compartment density for cell [cell] | several | - | YNK1 | -
V_EC_NDPK8: NDPK8_enzyme concentration (µmol) | 6 macromolecule YKL067W (P36010) [cytoplasm] + 556.221 fwd efficiency NDPK8_enzyme [cytoplasm] → 0.918 compartment density for c [cytoplasm] + 0.918 compartment density for cell [cell] | several | - | YNK1 | -
V_EC_NDPK9m: NDPK9m_enzyme concentration (µmol) | 6 macromolecule YKL067W (P36010) [cytoplasm] + 258.336 fwd efficiency NDPK9m_enzyme [cytoplasm] → 0.918 compartment density for c [cytoplasm] + 0.918 compartment density for cell [cell] | several | - | YNK1 | -
V_EC_NDPK3: NDPK3_enzyme concentration (µmol) | 6 macromolecule YKL067W (P36010) [cytoplasm] + 556.221 fwd efficiency NDPK3_enzyme [cytoplasm] → 0.918 compartment density for c [cytoplasm] + 0.918 compartment density for cell [cell] | several | - | YNK1 | -
V_EC_NDPK9: NDPK9_enzyme concentration (µmol) | 6 macromolecule YKL067W (P36010) [cytoplasm] + 258.336 fwd efficiency NDPK9_enzyme [cytoplasm] → 0.918 compartment density for c [cytoplasm] + 0.918 compartment density for cell [cell] | several | - | YNK1 | -
V_EC_NDPK10: NDPK10_enzyme concentration (µmol) | 6 macromolecule YKL067W (P36010) [cytoplasm] + 258.336 fwd efficiency NDPK10_enzyme [cytoplasm] + 258.336 rev efficiency NDPK10_enzyme [cytoplasm] → 0.918 compartment density for c [cytoplasm] + 0.918 compartment density for cell [cell] | several | - | YNK1 | -
PROD_YKL069W: production reaction for YKL069W (µmol) | 0.011 Ala-tRNA(Ala) + 0.36 GTP + 0.54 H2O + 0.006 Cys-tRNA(Cys) + 0.011 Asp-tRNA(Asp) + 0.012 Glu-tRNA(Glu) + 0.007 Phe-tRNA(Phe) + 0.015 Gly-tRNA(Gly) + 0.006 His-tRNA(His) + 0.013 Ile-tRNA(Ile) + 0.013 Lys-tRNA(Lys) + 0.016 Leu-tRNA(Leu) + 0.002 Met-tRNA(Met) + 0.011 Asn-tRNA(Asn) + 0.004 Pro-tRNA(Pro) + 0.007 Gln-tRNA(Gln) + 0.015 Ser-tRNA(Ser) + 0.008 Thr-tRNA(Thr) + 0.014 Val-tRNA(Val) + 0.003 Trp-tRNA(Trp) + 0.006 Tyr-tRNA(Tyr) + 0.18 ATP → 0.011 tRNA(Ala) + 0.36 GDP + 0.54 phosphate + 0.72 H+ + 0.006 tRNA(Cys) + 0.011 tRNA(Asp) + 0.012 tRNA(Glu) + 0.007 tRNA(Phe) + 0.015 tRNA(Gly) + 0.006 tRNA(His) + 0.013 tRNA(Ile) + 0.013 tRNA(Lys) + 0.016 tRNA(Leu) + 0.002 tRNA(Met) + 0.011 tRNA(Asn) + 0.004 tRNA(Pro) + 0.007 tRNA(Gln) + 0.015 tRNA(Ser) + 0.008 tRNA(Thr) + 0.014 tRNA(Val) + 0.003 tRNA(Trp) + 0.006 tRNA(Tyr) + 0.18 capacity pm_translation + 0.18 ADP + 0.009 capacity pm_folding + macromolecule YKL069W (P36088) | cytoplasm | - | - | -
V_EC_METSOXR1: METSOXR1_enzyme concentration (µmol) | macromolecule YKL069W (P36088) [cytoplasm] + 8.712 fwd efficiency METSOXR1_enzyme [cytoplasm] + 8.712 rev efficiency METSOXR1_enzyme [cytoplasm] → 0.18 compartment density for c [cytoplasm] + 0.18 compartment density for cell [cell] | several | - | YKL069W | -
PROD_YKL080W: production reaction for YKL080W (µmol) | 0.031 Ala-tRNA(Ala) [cytoplasm] + 0.784 GTP [cytoplasm] + 1.176 H2O [cytoplasm] + 0.001 Cys-tRNA(Cys) [cytoplasm] + 0.021 Asp-tRNA(Asp) [cytoplasm] + 0.028 Glu-tRNA(Glu) [cytoplasm] + 0.021 Phe-tRNA(Phe) [cytoplasm] + 0.013 Gly-tRNA(Gly) [cytoplasm] + 0.007 His-tRNA(His) [cytoplasm] + 0.028 Ile-tRNA(Ile) [cytoplasm] + 0.034 Lys-tRNA(Lys) [cytoplasm] + 0.04 Leu-tRNA(Leu) [cytoplasm] + 0.004 Met-tRNA(Met) [cytoplasm] + 0.024 Asn-tRNA(Asn) [cytoplasm] + 0.016 Pro-tRNA(Pro) [cytoplasm] + 0.013 Gln-tRNA(Gln) [cytoplasm] + 0.012 Arg-tRNA(Arg) [cytoplasm] + 0.032 Ser-tRNA(Ser) [cytoplasm] + 0.022 Thr-tRNA(Thr) [cytoplasm] + 0.028 Val-tRNA(Val) [cytoplasm] + 0.003 Trp-tRNA(Trp) [cytoplasm] + 0.014 Tyr-tRNA(Tyr) [cytoplasm] + 0.392 ATP [cytoplasm] → 0.031 tRNA(Ala) [cytoplasm] + 0.784 GDP [cytoplasm] + 1.176 phosphate [cytoplasm] + 1.568 H+ [cytoplasm] + 0.001 tRNA(Cys) [cytoplasm] + 0.021 tRNA(Asp) [cytoplasm] + 0.028 tRNA(Glu) [cytoplasm] + 0.021 tRNA(Phe) [cytoplasm] + 0.013 tRNA(Gly) [cytoplasm] + 0.007 tRNA(His) [cytoplasm] + 0.028 tRNA(Ile) [cytoplasm] + 0.034 tRNA(Lys) [cytoplasm] + 0.04 tRNA(Leu) [cytoplasm] + 0.004 tRNA(Met) [cytoplasm] + 0.024 tRNA(Asn) [cytoplasm] + 0.016 tRNA(Pro) [cytoplasm] + 0.013 tRNA(Gln) [cytoplasm] + 0.012 tRNA(Arg) [cytoplasm] + 0.032 tRNA(Ser) [cytoplasm] + 0.022 tRNA(Thr) [cytoplasm] + 0.028 tRNA(Val) [cytoplasm] + 0.003 tRNA(Trp) [cytoplasm] + 0.014 tRNA(Tyr) [cytoplasm] + 0.392 capacity pm_translation [cytoplasm] + 0.392 ADP [cytoplasm] + 0.0196 capacity pm_folding [cytoplasm] + macromolecule YKL080W (P31412) [vacuole] | several | - | - | -
PROD_YKL081W: production reaction for YKL081W (µmol) | 0.044 Ala-tRNA(Ala) + 0.824 GTP + 1.236 H2O + 0.002 Cys-tRNA(Cys) + 0.027 Asp-tRNA(Asp) + 0.028 Glu-tRNA(Glu) + 0.022 Phe-tRNA(Phe) + 0.02 Gly-tRNA(Gly) + 0.005 His-tRNA(His) + 0.015 Ile-tRNA(Ile) + 0.042 Lys-tRNA(Lys) + 0.037 Leu-tRNA(Leu) + 0.007 Met-tRNA(Met) + 0.022 Asn-tRNA(Asn) + 0.024 Pro-tRNA(Pro) + 0.008 Gln-tRNA(Gln) + 0.014 Arg-tRNA(Arg) + 0.024 Ser-tRNA(Ser) + 0.016 Thr-tRNA(Thr) + 0.028 Val-tRNA(Val) + 0.011 Trp-tRNA(Trp) + 0.016 Tyr-tRNA(Tyr) + 0.412 ATP → 0.044 tRNA(Ala) + 0.824 GDP + 1.236 phosphate + 1.648 H+ + 0.002 tRNA(Cys) + 0.027 tRNA(Asp) + 0.028 tRNA(Glu) + 0.022 tRNA(Phe) + 0.02 tRNA(Gly) + 0.005 tRNA(His) + 0.015 tRNA(Ile) + 0.042 tRNA(Lys) + 0.037 tRNA(Leu) + 0.007 tRNA(Met) + 0.022 tRNA(Asn) + 0.024 tRNA(Pro) + 0.008 tRNA(Gln) + 0.014 tRNA(Arg) + 0.024 tRNA(Ser) + 0.016 tRNA(Thr) + 0.028 tRNA(Val) + 0.011 tRNA(Trp) + 0.016 tRNA(Tyr) + 0.412 capacity pm_translation + 0.412 ADP + 0.0206 capacity pm_folding + macromolecule YKL081W (P36008) | cytoplasm | - | - | -
PROD_YKL085W: production reaction for YKL085W (µmol) | 0.03 Ala-tRNA(Ala) [cytoplasm] + 0.668 GTP [cytoplasm] + 1.336 H2O [cytoplasm] + 0.001 Cys-tRNA(Cys) [cytoplasm] + 0.017 Asp-tRNA(Asp) [cytoplasm] + 0.02 Glu-tRNA(Glu) [cytoplasm] + 0.013 Phe-tRNA(Phe) [cytoplasm] + 0.028 Gly-tRNA(Gly) [cytoplasm] + 0.008 His-tRNA(His) [cytoplasm] + 0.023 Ile-tRNA(Ile) [cytoplasm] + 0.027 Lys-tRNA(Lys) [cytoplasm] + 0.03 Leu-tRNA(Leu) [cytoplasm] + 0.006 Met-tRNA(Met) [cytoplasm] + 0.018 Asn-tRNA(Asn) [cytoplasm] + 0.019 Pro-tRNA(Pro) [cytoplasm] + 0.006 Gln-tRNA(Gln) [cytoplasm] + 0.012 Arg-tRNA(Arg) [cytoplasm] + 0.025 Ser-tRNA(Ser) [cytoplasm] + 0.019 Thr-tRNA(Thr) [cytoplasm] + 0.029 Val-tRNA(Val) [cytoplasm] + 0.003 Tyr-tRNA(Tyr) [cytoplasm] + 0.668 ATP [cytoplasm] + 0.334 ATP [mitochondrion] + 0.334 H2O [mitochondrion] → 0.03 tRNA(Ala) [cytoplasm] + 0.668 GDP [cytoplasm] + 1.336 phosphate [cytoplasm] + 1.67 H+ [cytoplasm] + 0.001 tRNA(Cys) [cytoplasm] + 0.017 tRNA(Asp) [cytoplasm] + 0.02 tRNA(Glu) [cytoplasm] + 0.013 tRNA(Phe) [cytoplasm] + 0.028 tRNA(Gly) [cytoplasm] + 0.008 tRNA(His) [cytoplasm] + 0.023 tRNA(Ile) [cytoplasm] + 0.027 tRNA(Lys) [cytoplasm] + 0.03 tRNA(Leu) [cytoplasm] + 0.006 tRNA(Met) [cytoplasm] + 0.018 tRNA(Asn) [cytoplasm] + 0.019 tRNA(Pro) [cytoplasm] + 0.006 tRNA(Gln) [cytoplasm] + 0.012 tRNA(Arg) [cytoplasm] + 0.025 tRNA(Ser) [cytoplasm] + 0.019 tRNA(Thr) [cytoplasm] + 0.029 tRNA(Val) [cytoplasm] + 0.003 tRNA(Tyr) [cytoplasm] + 0.334 capacity pm_translation [cytoplasm] + 0.668 ADP [cytoplasm] + 0.0167 capacity pm_folding [cytoplasm] + 0.0167 capacity pm_tom_translocation [cytoplasm] + 0.334 ADP [mitochondrion] + 0.334 phosphate [mitochondrion] + 0.334 H+ [mitochondrion] + 0.0167 capacity pm_tim23_translocation [cytoplasm] + macromolecule YKL085W (P17505) [mitochondrion] | several | - | - | -
V_EC_MDHm: MDHm_enzyme concentration (µmol) | 2 macromolecule YKL085W (P17505) [mitochondrion] + 13.2984 fwd efficiency MDHm_enzyme [cytoplasm] + 13.2984 rev efficiency MDHm_enzyme [cytoplasm] → 0.668 compartment density for m [mitochondrion] + 0.668 compartment density for cell [cell] | several | - | MDH1 | -